One subsystem of EMBL GEMs Vibrio mediterranei NBRC 15635, a genome-scale metabolic model of Vibrio mediterranei NBRC 15635: 3 reactions and 5 genes.
The model file names no subsystems; reactions are grouped by the subsystem or pathway that their identifiers have in BiGG, VMH, KEGG or MetaCyc, so a group may be only a fragment of its pathway.

reaction | equation | compartment | EC | gene rule | PMID
Glycerol-3-phosphate dehydrogenase (FAD) | Flavin adenine dinucleotide oxidized + Glycerol 3-phosphate → Dihydroxyacetone phosphate + Flavin adenine dinucleotide reduced | cytosol | 1.1.99.5 | WP_062459270.1 or WP_082795529.1 | -
Inositol 2-dehydrogenase | Myo-Inositol + Nicotinamide adenine dinucleotide → H+ + Nicotinamide adenine dinucleotide - reduced + 2-Inosose | cytosol | 1.1.1.18 | WP_062460164.1 or WP_062460174.1 | -
3-oxoacid CoA-transferase (Succinyl-CoA: acetoacetate) | Acetoacetate + Succinyl-CoA → Acetoacetyl-CoA + Succinate | cytosol | 2.8.3.5 | WP_062460151.1 | -

Subsystem: Central Metabolism